One subsystem of KBase model GCF_001432245.1, a genome-scale metabolic model of Staphylococcus equorum: 4 reactions and 7 genes.
The model file names no subsystems; reactions are grouped by the subsystem or pathway that their identifiers have in BiGG, VMH, KEGG or MetaCyc, so a group may be only a fragment of its pathway.

1. ATP:glycerol 3-phosphotransferase, EC 2.7.1.30
   ATP + Glycerol <-> ADP + H+ + Glycerol-3-phosphate  (cytosol)
   Genes: SE1039_RS05605
   KEGG R00847

2. Glycerol:NAD+ oxidoreductase, EC 1.1.1.-, 1.1.1.1, 1.1.1.21
   NAD + Glycerol <-> NADH + H+ + D-Glyceraldehyde  (cytosol)
   Genes: SE1039_RS12960
   KEGG R01036

3. D-Glyceraldehyde:NAD+ oxidoreductase, EC 1.2.1.3
   H2O + NAD + D-Glyceraldehyde -> NADH + 2 H+ + Glycerate  (cytosol)
   Genes: SE1039_RS09205 and SE1039_RS08675 and SE1039_RS12190
   KEGG R01752

4. ATP:glycerone phosphotransferase, EC 2.7.1.29
   ATP + Glycerone <-> ADP + H+ + Glycerone-phosphate  (cytosol)
   Genes: SE1039_RS10410 or SE1039_RS10415
   KEGG R01011

Genes: SE1039_RS05605, SE1039_RS12960, SE1039_RS10410, SE1039_RS10415, SE1039_RS09205, SE1039_RS08675, SE1039_RS12190

Subsystem: Glycerolipid metabolism